One subsystem of KBase model GCF_000011805.1, a genome-scale metabolic model of Aliivibrio fischeri ES114: 3 reactions and 3 genes.
The model file names no subsystems; reactions are grouped by the subsystem or pathway that their identifiers have in BiGG, VMH, KEGG or MetaCyc, so a group may be only a fragment of its pathway.

1. UDP-N-acetylmuramate:L-alanine ligase (ADP-forming), EC 6.3.2.8
   ATP + L-Alanine + UDP-MurNAc -> ADP + Phosphate + H+ + UDP-N-acetylmuramoyl-L-alanine  (cytosol)
   Genes: murC [VF_2200]

2. UDP-N-acetylmuramoyl-L-alanine:D-glutamate ligase(ADP-forming), EC 6.3.2.9
   ATP + D-Glutamate + UDP-N-acetylmuramoyl-L-alanine -> ADP + Phosphate + H+ + UDP-N-acetylmuramoyl-L-alanyl-D-glutamate  (cytosol)
   Genes: murD [VF_2203]

3. glutamate racemase, EC 5.1.1.3
   L-Glutamate <-> D-Glutamate  (cytosol)
   Genes: murI [VF_2433]

Genes: murC, murD, murI

Subsystem: D-Glutamine and D-glutamate metabolism